Cell Envelope Biosynthesis in an organism that the file does not name
Subsystem of OptFlux repository model iCG238, a genome-scale metabolic model of an organism that the file does not name. It holds 21 reactions and 18 genes.

1. D-alanine-D-alanine ligase (reversible), EC 6.3.2.4
   2 D-Alanine_C3H7NO2 + ATP_C10H12N5O13P3 => ADP_C10H12N5O10P2 + D-Alanyl-D-alanine_C6H12N2O3 + H+_H + Phosphate_HO4P  (cytosol)
   Genes: BLBBGE_126

2. UDP-N-acetylmuramoyl-L-alanyl-D-glutamyl-meso-2,6-diaminopimeloyl-D-alanyl-D-alanine synthetase, EC 6.3.2.15
   D-Alanyl-D-alanine_C6H12N2O3 + ATP_C10H12N5O13P3 + UDP-N-acetylmuramoyl-L-alanyl-D-gamma-glutamyl-meso-2,6-diaminopimelate_C35H51N7O26P2 => ADP_C10H12N5O10P2 + H+_H + Phosphate_HO4P + UDP-N-acetylmuramoyl-L-alanyl-D-glutamyl-meso-2,6-diaminopimeloyl-D-alanyl-D-alanine_C41H61N9O28P2  (cytosol)
   Genes: BLBBGE_100

3. UDP-N-acetylglucosamine diphosphorylase, EC 2.7.7.23
   N-Acetyl-D-glucosamine 1-phosphate_C8H14NO9P + H+_H + UTP_C9H11N2O15P3 => Diphosphate_HO7P2 + UDP-N-acetyl-D-glucosamine_C17H25N3O17P2  (cytosol)
   Genes: BLBBGE_605

4. UDP-N-acetylglucosamine acyltransferase, EC 2.3.1.129
   (R)-3-Hydroxytetradecanoyl-[acyl-carrier protein]_C25H47N2O9PRS + UDP-N-acetyl-D-glucosamine_C17H25N3O17P2 <=> acyl carrier protein_C11H21N2O7PRS + UDP-3-O-(3-hydroxytetradecanoyl)-N-acetylglucosamine_C31H51N3O19P2  (cytosol)

5. UDP-3-O-acetylglucosamine deacetylase, EC 3.5.1.108
   H2O_H2O + UDP-3-O-(3-hydroxytetradecanoyl)-N-acetylglucosamine_C31H51N3O19P2 => Acetate_C2H3O2 + UDP-3-O-(3-hydroxytetradecanoyl)-D-glucosamine_C29H50N3O18P2  (cytosol)
   Genes: BLBBGE_037

6. UDP-N-acetylglucosamine 1-carboxyvinyltransferase, EC 2.5.1.7
   Phosphoenolpyruvate_C3H2O6P + UDP-N-acetyl-D-glucosamine_C17H25N3O17P2 => Phosphate_HO4P + UDP-N-acetyl-3-O-(1-carboxyvinyl)-D-glucosamine_C20H26N3O19P2  (cytosol)
   Genes: BLBBGE_135

7. UDP-N-acetylenolpyruvoylglucosamine reductase, EC 1.1.1.158
   H+_H + Nicotinamide adenine dinucleotide phosphate - reduced_C21H26N7O17P3 + UDP-N-acetyl-3-O-(1-carboxyvinyl)-D-glucosamine_C20H26N3O19P2 => Nicotinamide adenine dinucleotide phosphate_C21H25N7O17P3 + UDP-N-acetylmuramate_C20H28N3O19P2  (cytosol)
   Genes: BLBBGE_376

8. UDP-N-acetylmuramoyl-L-alanine synthetase, EC 6.3.2.8
   L-Alanine_C3H7NO2 + ATP_C10H12N5O13P3 + UDP-N-acetylmuramate_C20H28N3O19P2 => ADP_C10H12N5O10P2 + H+_H + Phosphate_HO4P + UDP-N-acetylmuramoyl-L-alanine_C23H33N4O20P2  (cytosol)
   Genes: BLBBGE_385

9. UDP-N-acetylmuramoyl-L-alanyl-D-glutamate synthetase, EC 6.3.2.9
   ATP_C10H12N5O13P3 + D-Glutamate_C5H8NO4 + UDP-N-acetylmuramoyl-L-alanine_C23H33N4O20P2 => ADP_C10H12N5O10P2 + H+_H + Phosphate_HO4P + UDP-N-acetylmuramoyl-L-alanyl-D-glutamate_C28H39N5O23P2  (cytosol)
   Genes: BLBBGE_388

10. UDP-N-acetylmuramoyl-L-alanyl-D-glutamyl-meso-2,6-diaminopimelate synthetase, EC 6.3.2.13
   meso-2,6-Diaminoheptanedioate_C7H14N2O4 + ATP_C10H12N5O13P3 + UDP-N-acetylmuramoyl-L-alanyl-D-glutamate_C28H39N5O23P2 => ADP_C10H12N5O10P2 + H+_H + Phosphate_HO4P + UDP-N-acetylmuramoyl-L-alanyl-D-gamma-glutamyl-meso-2,6-diaminopimelate_C35H51N7O26P2  (cytosol)
   Genes: BLBBGE_390

11. UDP-N-acetylglucosamine-N-acetylmuramyl-(pentapeptide)pyrophosphoryl-undecaprenol N-acetylglucosamine transferase, EC 2.4.1.227
   UDP-N-acetyl-D-glucosamine_C17H25N3O17P2 + Undecaprenyl-diphospho-N-acetylmuramoyl-L-alanyl-D-glutamyl-meso-2,6-diaminopimeloyl-D-alanyl-D-alanine_C87H139N7O23P2 => H+_H + Undecaprenyl-diphospho-N-acetylmuramoyl-(N-acetylglucosamine)-L-ala-D-glu-meso-2,6-diaminopimeloyl-D-ala-D-ala_C95H152N8O28P2 + UDP_C9H11N2O12P2  (cytosol)
   Genes: BLBBGE_386

12. Peptidoglycan subunit synthesis
   Undecaprenyl-diphospho-N-acetylmuramoyl-(N-acetylglucosamine)-L-ala-D-glu-meso-2,6-diaminopimeloyl-D-ala-D-ala_C95H152N8O28P2 => H+_H + Peptidoglycan subunit of Blattabacterium Blattella germanica_C40H62N8O21 + Undecaprenyl diphosphate_C55H89O7P2  (cytosol)
   Genes: BLBBGE_284

13. undecaprenyl-diphosphatase, EC 3.6.1.27
   H2O_H2O + Undecaprenyl diphosphate_C55H89O7P2 => H+_H + Phosphate_HO4P + Undecaprenyl phosphate_C55H89O4P  (cytosol)
   Genes: BLBBGE_362

14. phospho-N-acetylmuramoyl-pentapeptide-transferase (meso-2,6-diaminopimelate), EC 2.7.8.13
   Undecaprenyl phosphate_C55H89O4P + UDP-N-acetylmuramoyl-L-alanyl-D-glutamyl-meso-2,6-diaminopimeloyl-D-alanyl-D-alanine_C41H61N9O28P2 => Undecaprenyl-diphospho-N-acetylmuramoyl-L-alanyl-D-glutamyl-meso-2,6-diaminopimeloyl-D-alanyl-D-alanine_C87H139N7O23P2 + UMP_C9H11N2O9P  (cytosol)
   Genes: BLBBGE_389

15. glucosamine-1-phosphate N-acetyltransferase, EC 2.3.1.157
   Acetyl-CoA_C23H34N7O17P3S + D-Glucosamine 1-phosphate_C6H13NO8P => N-Acetyl-D-glucosamine 1-phosphate_C8H14NO9P + Coenzyme A_C21H32N7O16P3S + H+_H  (cytosol)
   Genes: BLBBGE_605

16. glutamine-fructose-6-phosphate transaminase, EC 2.6.1.16
   D-Fructose 6-phosphate_C6H11O9P + L-Glutamine_C5H10N2O3 => D-Glucosamine 6-phosphate_C6H13NO8P + L-Glutamate_C5H8NO4  (cytosol)
   Genes: BLBBGE_289

17. phosphoglucosamine mutase, EC 5.4.2.10
   D-Glucosamine 1-phosphate_C6H13NO8P <=> D-Glucosamine 6-phosphate_C6H13NO8P  (cytosol)
   Genes: BLBBGE_157

18. glutamate racemase, EC 5.1.1.3
   D-Glutamate_C5H8NO4 <=> L-Glutamate_C5H8NO4  (cytosol)
   Genes: BLBBGE_411

19. _mevalonate kinase, EC 2.7.1.36
   ATP_C10H12N5O13P3 + (R)-mevalonate_C6H11O4 => ADP_C10H12N5O10P2 + Mevalonate-5-phosphate + 2 H+_H  (cytosol)
   Genes: BLBBGE_085

20. phosphomevalonate kinase, EC 2.7.4.2
   Mevalonate-5-phosphate + ATP_C10H12N5O13P3 => (R)-5-Diphosphomevalonate_C6H10O10P2 + ADP_C10H12N5O10P2  (cytosol)
   Genes: BLBBGE_085

21. diphosphomevalonate decarboxylase, EC 4.1.1.33
   (R)-5-Diphosphomevalonate_C6H10O10P2 + ATP_C10H12N5O13P3 => ADP_C10H12N5O10P2 + CO2_CO2 + Isopentenyl diphosphate_C5H9O7P2 + Phosphate_HO4P  (cytosol)
   Genes: BLBBGE_357